Cysteine and methionine metabolism in Porphyromonas sp. HMSC077F02
Subsystem of 1739529.0 (lanl/friendlyNets), a genome-scale metabolic model of Porphyromonas sp. HMSC077F02. It holds 10 reactions and 5 genes.
The model file names no subsystems; reactions are grouped by the subsystem or pathway that their identifiers have in BiGG, VMH, KEGG or MetaCyc, so a group may be only a fragment of its pathway.

1. O4-succinyl-L-homoserine:hydrogen sulfide S-(3-amino-3-carboxypropyl)transferase (rxn05957_c0), EC 2.5.1.-, 2.5.1.48
   H2S + O-Succinyl-L-homoserine -> Succinate + Homocysteine  (cytosol)
   Genes: WP_070707277.1

2. O-Succinyl-L-homoserine succinate-lyase (adding cysteine) (rxn15395_c0), EC 2.5.1.48, 4.2.99.9
   L-Cysteine + O-Succinyl-L-homoserine <-> (2R)-2-azaniumyl-4-{[(2R)-2-azaniumyl-2-carboxylatoethyl]sulfanyl}butanoate + Succinate + H+  (cytosol)
   Genes: WP_070707277.1

3. 5-Methyltetrahydrofolate:L-homocysteine S-methyltransferase (rxn00693_c0), EC 2.1.1.13
   Homocysteine + 5-Methyltetrahydrofolate -> L-Methionine + Tetrahydrofolate  (cytosol)

4. ATP:L-methionine S-adenosyltransferase (rxn00126_c0), EC 2.5.1.6
   L-Methionine + H2O + ATP -> Phosphate + PPi + S-Adenosyl-L-methionine + H+  (cytosol)
   Genes: WP_070707250.1

5. L-methionine:oxidized-thioredoxin S-oxidoreductase (rxn06077_c0), EC 1.8.4.13, 1.8.4.14
   H2O + L-Methionine + trdox <-> L-Methionine S-oxide + trdrd  (cytosol)
   Genes: WP_141756232.1

6. O-acetyl-L-homoserine acetate-lyase (L-homocysteine forming) (rxn06078_c0)
   H2S2O3 + O-Acetyl-L-homoserine + trdrd -> Sulfite + Acetate + H+ + Homocysteine + trdox  (cytosol)
   Genes: WP_070707277.1

7. L-methionine methanethiol-lyase (deaminating;2-oxobutanoate-forming) (rxn00456_c0), EC 4.4.1.11
   H2O + L-Methionine <-> 2-Oxobutyrate + MTTL + NH3  (cytosol)
   Genes: WP_070707624.1

8. Acetyl-CoA:L-homoserine O-acetyltransferase (rxn01303_c0), EC 2.3.1.31
   Acetyl-CoA + L-Homoserine -> CoA + O-Acetyl-L-homoserine  (cytosol)
   Genes: WP_070707278.1

9. O-acetyl-L-homoserine:hydrogen sulfide S-(3-amino-3-carboxypropyl)transferase (rxn00952_c0), EC 2.5.1.49, 4.2.99.10
   H2S + O-Acetyl-L-homoserine -> Acetate + Homocysteine  (cytosol)
   Genes: WP_070707277.1

10. RXN-721 (rxn28338_c0)
   L-Cysteine + O-Acetyl-L-homoserine -> Acetate + H+ + (2R)-2-azaniumyl-4-{[(2R)-2-azaniumyl-2-carboxylatoethyl]sulfanyl}butanoate  (cytosol)